Transport in an organism or community that the file does not name
Subsystem of SRR9205885.asm1 (Gibbons-Lab/2021_microbiome_course_data), a genome-scale metabolic model of an organism or community that the file does not name. It holds 158 reactions and 90 genes.
The model file names no subsystems; reactions are grouped by the subsystem or pathway that their identifiers have in BiGG, VMH, KEGG or MetaCyc, so a group may be only a fragment of its pathway.

1. 2 Phosphoglycolate transport inout via proton symport
   2-Phosphoglycolate [extracellular space] + H+ [extracellular space] <-> 2-Phosphoglycolate [cytosol] + H+ [cytosol]

2. 3 methylbutanoic acid transport H symport
   3 methylbutanoic acid [cytosol] + H+ [cytosol] <-> 3 methylbutanoic acid [extracellular space] + H+ [extracellular space]

3. Trans-4-Hydroxy-L-proline transport (transport mechanism unknown - evidence from biolog data)
   Trans 4 Hydroxy L proline [extracellular space] <-> Trans 4 Hydroxy L proline [cytosol]

4. 5 Methylthio D ribose transport inout via proton symport
   5-Methylthio-D-ribose [extracellular space] + H+ [extracellular space] -> 5-Methylthio-D-ribose [cytosol] + H+ [cytosol]

5. Dipeptide transport via ABC system ala-gln
   Ala-Gln [extracellular space] + ATP [cytosol] + H2O [cytosol] -> ADP [cytosol] + Ala-Gln [cytosol] + H+ [cytosol] + Phosphate [cytosol]
   Genes: k141_54_176

6. Dipeptide transport via ABC system ala-gly
   L-alanylglycine [extracellular space] + ATP [cytosol] + H2O [cytosol] -> ADP [cytosol] + L-alanylglycine [cytosol] + H+ [cytosol] + Phosphate [cytosol]
   Genes: k141_54_176

7. Dipeptide transport via ABC system ala-his
   Ala-His [extracellular space] + ATP [cytosol] + H2O [cytosol] -> ADP [cytosol] + Ala-His [cytosol] + H+ [cytosol] + Phosphate [cytosol]
   Genes: k141_54_176

8. Dipeptide transport via ABC system ala-leu
   Ala-Leu [extracellular space] + ATP [cytosol] + H2O [cytosol] -> ADP [cytosol] + Ala-Leu [cytosol] + H+ [cytosol] + Phosphate [cytosol]
   Genes: k141_54_176

9. Dipeptide transport via ABC system ala-thr
   Ala-L-Thr-L [extracellular space] + ATP [cytosol] + H2O [cytosol] -> ADP [cytosol] + Ala-L-Thr-L [cytosol] + H+ [cytosol] + Phosphate [cytosol]
   Genes: k141_54_176

10. L-alanine transport via ABC system
   L-Alanine [extracellular space] + ATP [cytosol] + H2O [cytosol] -> ADP [cytosol] + L-Alanine [cytosol] + H+ [cytosol] + Phosphate [cytosol]
   Genes: k141_0_227 or k141_47_289 or k141_51_306 or k141_5_61

11. L-arabinose transport via proton symport
   L-Arabinose [extracellular space] + H+ [extracellular space] -> L-Arabinose [cytosol] + H+ [cytosol]
   Genes: k141_5_244 or k141_65_111

12. L asparagine reversible transport via proton symport
   L-Asparagine [extracellular space] + H+ [extracellular space] -> L-Asparagine [cytosol] + H+ [cytosol]
   Genes: k141_5_491

13. L-aspartate transport via ABC system, EC 3.6.3.21
   L-Aspartate [extracellular space] + ATP [cytosol] + H2O [cytosol] -> ADP [cytosol] + L-Aspartate [cytosol] + H+ [cytosol] + Phosphate [cytosol]
   Genes: k141_0_227 or k141_47_289 or k141_5_61

14. L aspartate reversible transport via proton symport
   L-Aspartate [extracellular space] + H+ [extracellular space] -> L-Aspartate [cytosol] + H+ [cytosol]
   Genes: k141_5_491

15. Biotin ABC transporter
   ATP [cytosol] + Biotin [extracellular space] + H2O [cytosol] -> ADP [cytosol] + Biotin [cytosol] + H+ [cytosol] + Phosphate [cytosol]
   Genes: k141_17_19

16. Calcium efflux  via ABC system, EC 3.6.3.8
   ATP [cytosol] + Calcium [cytosol] + H2O [cytosol] -> ADP [cytosol] + Calcium [extracellular space] + H+ [cytosol] + Phosphate [cytosol]
   Genes: k141_5_91

17. Cadmium transport out via ABC system, EC 3.6.3.3, 3.6.3.46
   ATP [cytosol] + Cadmium [cytosol] + H2O [cytosol] -> ADP [cytosol] + Cadmium [extracellular space] + H+ [cytosol] + Phosphate [cytosol]
   Genes: k141_5_76 or k141_76_264

18. Choline transport via ABC system
   ATP [cytosol] + Choline [extracellular space] + H2O [cytosol] -> ADP [cytosol] + Choline [cytosol] + H+ [cytosol] + Phosphate [cytosol]
   Genes: k141_34_7 or (k141_28_21 and k141_34_7)

19. Choline sulfate transport in via ABC system
   ATP [cytosol] + Choline sulfate [extracellular space] + H2O [cytosol] -> ADP [cytosol] + Choline sulfate [cytosol] + H+ [cytosol] + Phosphate [cytosol]
   Genes: k141_34_7

20. COAt
   Coenzyme A [extracellular space] <-> Coenzyme A [cytosol]

21. L-carnitine transport via ABC system
   ATP [cytosol] + L-Carnitine [extracellular space] + H2O [cytosol] -> ADP [cytosol] + L-Carnitine [cytosol] + H+ [cytosol] + Phosphate [cytosol]
   Genes: k141_34_7

22. L-cysteine transport via ABC system, EC 3.6.3.21
   ATP [cytosol] + L-Cysteine [extracellular space] + H2O [cytosol] -> ADP [cytosol] + L-Cysteine [cytosol] + H+ [cytosol] + Phosphate [cytosol]
   Genes: k141_0_227 or k141_47_289 or k141_5_61

23. Major Facilitator(MFS) TCDB:2.A.1.14.6
   Chloride [extracellular space] <-> Chloride [cytosol]
   Genes: k141_51_175

24. D-alanine transport via proton symport
   D-Alanine [extracellular space] + H+ [extracellular space] -> D-Alanine [cytosol] + H+ [cytosol]
   Genes: k141_12_67

25. Dodecanoate transport via proton symport
   Dodecanoate (n-C12:0) [periplasm] + H+ [periplasm] -> Dodecanoate (n-C12:0) [cytosol] + H+ [cytosol]

26. Dipeptide transport via ABC system  ala asp
   Ala L asp L [extracellular space] + ATP [cytosol] + H2O [cytosol] -> ADP [cytosol] + Ala L asp L [cytosol] + H+ [cytosol] + Phosphate [cytosol]
   Genes: k141_54_176

27. Dipeptide transport via ABC system  gly glu
   ATP [cytosol] + Gly glu L [extracellular space] + H2O [cytosol] -> ADP [cytosol] + Gly glu L [cytosol] + H+ [cytosol] + Phosphate [cytosol]
   Genes: k141_54_176

28. Dipeptide transport via ABC system  met ala
   ATP [cytosol] + H2O [cytosol] + Met L ala L C8H16N2O3S [extracellular space] -> ADP [cytosol] + H+ [cytosol] + Met L ala L C8H16N2O3S [cytosol] + Phosphate [cytosol]
   Genes: k141_54_176

29. Dipeptide transport via ABC system  gly asp
   ATP [cytosol] + Gly asp L [extracellular space] + H2O [cytosol] -> ADP [cytosol] + Gly asp L [cytosol] + H+ [cytosol] + Phosphate [cytosol]
   Genes: k141_54_176

30. Dipeptide transport via ABC system  gly pro L
   ATP [cytosol] + Gly pro L C7H12N2O3 [extracellular space] + H2O [cytosol] -> ADP [cytosol] + Gly pro L C7H12N2O3 [cytosol] + H+ [cytosol] + Phosphate [cytosol]
   Genes: k141_54_176

31. Dipeptide transport via ABC system  cgly
   ATP [cytosol] + Cys Gly [extracellular space] + H2O [cytosol] -> ADP [cytosol] + Cys Gly [cytosol] + H+ [cytosol] + Phosphate [cytosol]
   Genes: k141_54_176

32. Dipeptide transport via ABC system  ala glu
   Ala L glu L [extracellular space] + ATP [cytosol] + H2O [cytosol] -> ADP [cytosol] + Ala L glu L [cytosol] + H+ [cytosol] + Phosphate [cytosol]
   Genes: k141_54_176

33. Dipeptide transport via ABC system  gly asn
   ATP [cytosol] + Gly asn L [extracellular space] + H2O [cytosol] -> ADP [cytosol] + Gly asn L [cytosol] + H+ [cytosol] + Phosphate [cytosol]
   Genes: k141_54_176

34. 5-Deoxy-D-ribose transport by diffusion
   5'-deoxyribose [cytosol] -> 5'-deoxyribose [extracellular space]

35. D-serine transport via proton symport
   H+ [extracellular space] + D-Serine [extracellular space] -> H+ [cytosol] + D-Serine [cytosol]
   Genes: k141_12_67

36. 1-deoxy-d-xyluose transport
   1-deoxy-D-xylulose [extracellular space] <-> 1-deoxy-D-xylulose [periplasm]

37. Iron (II) transport via ABC system
   ATP [cytosol] + Fe2+ [extracellular space] + H2O [cytosol] -> ADP [cytosol] + Fe2+ [cytosol] + H+ [cytosol] + Phosphate [cytosol]
   Genes: k141_65_310 or k141_74_149 or k141_74_83 or (k141_65_310 and k141_73_14)

38. Iron (III) transport via ABC system, EC 3.6.3.30
   ATP [cytosol] + Iron (Fe3+) [extracellular space] + H2O [cytosol] -> ADP [cytosol] + Iron (Fe3+) [cytosol] + H+ [cytosol] + Phosphate [cytosol]
   Genes: k141_0_227 or k141_54_11 or k141_64_163 or k141_65_310 or k141_65_311 or k141_73_13 or (k141_0_227 and k141_65_311) or (k141_64_163 and k141_65_311) or (k141_65_310 and k141_65_311) or (k141_65_311 and k141_73_13)

39. Iron  III  dicitrate transport via ABC system
   ATP [cytosol] + 2 Citrate [extracellular space] + Iron (Fe3+) [extracellular space] + H2O [cytosol] -> ADP [cytosol] + 2 Citrate [cytosol] + Iron (Fe3+) [cytosol] + H+ [cytosol] + Phosphate [cytosol]
   Genes: k141_54_57 or (k141_64_163 and k141_65_311) or (k141_64_163 and k141_73_14) or (k141_65_310 and k141_65_311) or (k141_65_310 and k141_73_14)

40. D-fructose transport in via proton symport (periplasm)
   D-Fructose [periplasm] + H+ [periplasm] -> D-Fructose [cytosol] + H+ [cytosol]
   Genes: k141_0_103

41. D-galactonate transport via proton symport, reversible
   D-Galactonate [extracellular space] + H+ [extracellular space] -> D-Galactonate [cytosol] + H+ [cytosol]
   Genes: k141_39_69

42. Galactarate transport in via proton symport
   D Galactarate [extracellular space] + H+ [extracellular space] -> D Galactarate [cytosol] + H+ [cytosol]

43. Galactitol transport via PEP:Pyr PTS
   Galactitol [extracellular space] + Phosphoenolpyruvate [cytosol] -> Galactitol 1-phosphate [cytosol] + Pyruvate [cytosol]
   Genes: k141_51_48

44. Galactose transport via PTS
   D-Galactose [extracellular space] + Phosphoenolpyruvate [cytosol] <-> D-Galactose 6-phosphate [cytosol] + Pyruvate [cytosol]

45. D-galacturonate transport via proton symport, reversible
   D-Galacturonate [extracellular space] + H+ [extracellular space] -> D-Galacturonate [cytosol] + H+ [cytosol]
   Genes: k141_39_69 or k141_51_51

46. D galactose transport in via proton symport
   D-Galactose [extracellular space] + H+ [extracellular space] -> D-Galactose [cytosol] + H+ [cytosol]
   Genes: k141_47_237 or k141_65_111 or k141_74_79

47. D gluconate transport via proton symport
   D Gluconate [extracellular space] + H+ [extracellular space] -> D Gluconate [cytosol] + H+ [cytosol]

48. D-gluconate transport via proton symport, reversible
   D-Gluconate [extracellular space] + H+ [extracellular space] -> D-Gluconate [cytosol] + H+ [cytosol]
   Genes: k141_5_395

49. D-glucuronate transport via proton symport, reversible
   D-Glucuronate [extracellular space] + H+ [extracellular space] -> D-Glucuronate [cytosol] + H+ [cytosol]
   Genes: k141_39_69 or k141_51_51

50. L-glutamine transport via ABC system, EC 3.6.3.21
   ATP [cytosol] + L-Glutamine [extracellular space] + H2O [cytosol] -> ADP [cytosol] + L-Glutamine [cytosol] + H+ [cytosol] + Phosphate [cytosol]
   Genes: k141_0_227 or k141_28_145 or k141_28_21 or k141_47_289 or k141_5_61

51. Glucan transport via ATP transporter
   ATP [cytosol] + Beta-1,3/1,4-glucan (Barley, n=6, Glc beta1->3,4 Glc) [extracellular space] + H2O [cytosol] -> ADP [cytosol] + Beta-1,3/1,4-glucan (Barley, n=6, Glc beta1->3,4 Glc) [cytosol] + H+ [cytosol] + Phosphate [cytosol]

52. Glucan transport via ATP transporter
   ATP [cytosol] + Beta-1,3/1,4-glucan (Barley, n=4, Glc beta1->3,4 Glc) [extracellular space] + H2O [cytosol] -> ADP [cytosol] + Beta-1,3/1,4-glucan (Barley, n=4, Glc beta1->3,4 Glc) [cytosol] + H+ [cytosol] + Phosphate [cytosol]

53. L-glutamate transport via ABC system, EC 3.6.3.21
   ATP [cytosol] + L-Glutamate [extracellular space] + H2O [cytosol] -> ADP [cytosol] + L-Glutamate [cytosol] + H+ [cytosol] + Phosphate [cytosol]
   Genes: k141_0_227 or k141_47_289 or k141_54_293 or k141_5_61

54. Glycerol 3 phosphate transport in via proton symport
   Glycerol 3-phosphate [extracellular space] + H+ [extracellular space] -> Glycerol 3-phosphate [cytosol] + H+ [cytosol]
   Genes: k141_47_321

55. Glycine betaine transport via ABC system
   ATP [cytosol] + Glycine betaine [extracellular space] + H2O [cytosol] -> ADP [cytosol] + Glycine betaine [cytosol] + H+ [cytosol] + Phosphate [cytosol]
   Genes: k141_34_7 or (k141_28_21 and k141_34_7) or (k141_34_6 and k141_34_7) or (k141_34_5 and k141_34_6 and k141_34_7)

56. Glycerol-3-phosphate : phosphate antiporter
   Glycerol 3-phosphate [extracellular space] + Phosphate [cytosol] -> Glycerol 3-phosphate [cytosol] + Phosphate [extracellular space]
   Genes: k141_47_321

57. Gly-Cys ABC transporters
   ATP [cytosol] + Gly-Cys [extracellular space] + H2O [cytosol] -> ADP [cytosol] + Gly-Cys [cytosol] + Phosphate [cytosol]
   Genes: k141_54_176

58. Dipeptide transport via ABC system gly-gln
   ATP [cytosol] + Gly-Gln [extracellular space] + H2O [cytosol] -> ADP [cytosol] + Gly-Gln [cytosol] + H+ [cytosol] + Phosphate [cytosol]
   Genes: k141_54_176

59. Tripeptide transport
   ATP [cytosol] + Glycine-glycine-glutamine tripeptide [extracellular space] + H2O [cytosol] -> ADP [cytosol] + Glycine-glycine-glutamine tripeptide [cytosol] + H+ [cytosol] + Phosphate [cytosol]
   Genes: k141_54_176

60. Gly-Leu ABC transporters
   ATP [cytosol] + Gly-Leu [extracellular space] + H2O [cytosol] -> ADP [cytosol] + Gly-Leu [cytosol] + Phosphate [cytosol]
   Genes: k141_54_176

61. Dipeptide transport via ABC system gly-met
   ATP [cytosol] + Gly-Met [extracellular space] + H2O [cytosol] -> ADP [cytosol] + Gly-Met [cytosol] + H+ [cytosol] + Phosphate [cytosol]
   Genes: k141_54_176

62. Gly-Phe ABC transporters
   ATP [cytosol] + Gly-Phe [extracellular space] + H2O [cytosol] -> ADP [cytosol] + Gly-Phe [cytosol] + Phosphate [cytosol]
   Genes: k141_54_176

63. Gly-Try ABC transporters
   ATP [cytosol] + Gly-Tyr [extracellular space] + H2O [cytosol] -> ADP [cytosol] + Gly-Tyr [cytosol] + Phosphate [cytosol]
   Genes: k141_54_176

64. Glycine transport via ABC system
   ATP [cytosol] + Glycine [periplasm] + H2O [cytosol] -> ADP [cytosol] + Glycine [cytosol] + H+ [cytosol] + Phosphate [cytosol]
   Genes: k141_4_3 or k141_5_61

65. Glutathione transport
   ATP [cytosol] + Reduced glutathione [extracellular space] + H2O [cytosol] -> ADP [cytosol] + Reduced glutathione [cytosol] + H+ [cytosol] + Phosphate [cytosol]
   Genes: k141_47_289

66. H2s transport (diffusion)
   Hydrogen sulfide [cytosol] <-> Hydrogen sulfide [extracellular space]
   Genes: none (spontaneous)

67. Bicarbonate transport via ABC
   ATP [cytosol] + H2O [cytosol] + Bicarbonate [extracellular space] -> ADP [cytosol] + H+ [cytosol] + Bicarbonate [cytosol] + Phosphate [cytosol]
   Genes: k141_74_83

68. Heme transport via ABC system, EC 3.6.3.41
   ATP [cytosol] + H2O [cytosol] + Protoheme [extracellular space] -> ADP [cytosol] + H+ [cytosol] + Protoheme [cytosol] + Phosphate [cytosol]
   Genes: k141_73_14

69. L-histidine transport via ABC system, EC 3.6.3.21
   ATP [cytosol] + H2O [cytosol] + L-Histidine [extracellular space] -> ADP [cytosol] + H+ [cytosol] + L-Histidine [cytosol] + Phosphate [cytosol]
   Genes: k141_0_227 or k141_47_289 or k141_51_304 or k141_5_61

70. Hydroxymethl pyrimidine phosphate ABC transport
   4-Amino-5-hydroxymethyl-2-methylpyrimidine [extracellular space] + ATP [cytosol] + H2O [cytosol] -> 4-Amino-5-hydroxymethyl-2-methylpyrimidine [cytosol] + ADP [cytosol] + H+ [cytosol] + Phosphate [cytosol]
   Genes: k141_74_8

71. Na+/succinate symporter
   Sodium [extracellular space] + Succinate [extracellular space] -> Sodium [cytosol] + Succinate [cytosol]
   Genes: k141_54_93

72. Ydroxyphenylacetate transport in via proton symporter
   4-Hydroxyphenylacetate [extracellular space] + H+ [extracellular space] -> 4-Hydroxyphenylacetate [cytosol] + H+ [cytosol]

73. L-isoleucine transport via ABC system
   ATP [cytosol] + H2O [cytosol] + L-Isoleucine [extracellular space] -> ADP [cytosol] + H+ [cytosol] + L-Isoleucine [cytosol] + Phosphate [cytosol]
   Genes: k141_0_227 or k141_47_289 or k141_51_306 or k141_5_61

74. Inositol transport in via ABC transport
   ATP [cytosol] + H2O [cytosol] + Myo-Inositol [extracellular space] -> ADP [cytosol] + H+ [cytosol] + Myo-Inositol [cytosol] + Phosphate [cytosol]
   Genes: k141_61_78

75. Inositol transport in via proton symport
   H+ [extracellular space] + Myo-Inositol [extracellular space] -> H+ [cytosol] + Myo-Inositol [cytosol]
   Genes: k141_4_40 or k141_65_111

76. Cysteate transport via ABC system
   L-Cysteate [extracellular space] + ATP [cytosol] + H2O [cytosol] -> L-Cysteate [cytosol] + ADP [cytosol] + H+ [cytosol] + Phosphate [cytosol]
   Genes: k141_76_318

77. L-leucine transport via ABC system
   ATP [cytosol] + H2O [cytosol] + L-Leucine [extracellular space] -> ADP [cytosol] + H+ [cytosol] + L-Leucine [cytosol] + Phosphate [cytosol]
   Genes: k141_0_227 or k141_47_289 or k141_51_306 or k141_5_61

78. Lipoate transport via proton symport
   H+ [extracellular space] + Lipoate [extracellular space] -> H+ [cytosol] + Lipoate [cytosol]
   Genes: k141_9_30

79. Laminoribiose transport via ABC-transporter
   ATP [cytosol] + H2O [cytosol] + Laminaribiose [extracellular space] -> ADP [cytosol] + H+ [cytosol] + Laminaribiose [cytosol] + Phosphate [cytosol]

80. Tripeptide transport
   ATP [cytosol] + H2O [cytosol] + Lysine-glutamine-glycine tripeptide [extracellular space] -> ADP [cytosol] + H+ [cytosol] + Lysine-glutamine-glycine tripeptide [cytosol] + Phosphate [cytosol]
   Genes: k141_54_176

81. D-Malate transport (transport mechanism unknown - evidence from biolog data)
   D-Malate [extracellular space] <-> D-Malate [cytosol]

82. L malate reversible transport via proton symport
   H+ [extracellular space] + L-Malate [extracellular space] -> H+ [cytosol] + L-Malate [cytosol]
   Genes: k141_5_491

83. Namalate symporter
   L-Malate [extracellular space] + Sodium [extracellular space] -> L-Malate [cytosol] + Sodium [cytosol]
   Genes: k141_54_93

84. Mannotetraose transport via ABC transporter
   ATP [cytosol] + H2O [cytosol] + Mannotetraose [extracellular space] -> ADP [cytosol] + H+ [cytosol] + Mannotetraose [cytosol] + Phosphate [cytosol]

85. L methionine R oxide transport via ABC system
   ATP [cytosol] + H2O [cytosol] + L methionine R oxide [extracellular space] -> ADP [cytosol] + H+ [cytosol] + L methionine R oxide [cytosol] + Phosphate [cytosol]
   Genes: k141_34_7

86. L methionine S oxide transport via ABC system
   ATP [cytosol] + H2O [cytosol] + L Methionine S oxide [extracellular space] -> ADP [cytosol] + H+ [cytosol] + L Methionine S oxide [cytosol] + Phosphate [cytosol]
   Genes: k141_34_7

87. L-methionine transport via ABC system
   ATP [cytosol] + H2O [cytosol] + L-Methionine [extracellular space] -> ADP [cytosol] + H+ [cytosol] + L-Methionine [cytosol] + Phosphate [cytosol]
   Genes: k141_0_227 or k141_28_21 or k141_34_7 or k141_47_289 or k141_5_61 or k141_70_10

88. Na+/fumarate symporter
   Fumarate [extracellular space] + Sodium [extracellular space] -> Fumarate [cytosol] + Sodium [cytosol]
   Genes: k141_54_93

89. Methanesulfonate transport via ABC system
   ATP [cytosol] + H2O [cytosol] + Methanesulfonate [extracellular space] -> ADP [cytosol] + H+ [cytosol] + Methanesulfonate [cytosol] + Phosphate [cytosol]
   Genes: k141_76_318

90. NADH: quinone oxidoreductas, NQR-type
   4 H+ [cytosol] + Sodium [cytosol] + Nicotinamide adenine dinucleotide - reduced [cytosol] + Ubiquinone-8 [cytosol] -> 3 H+ [periplasm] + Sodium [periplasm] + Nicotinamide adenine dinucleotide [cytosol] + Ubiquinol-8 [cytosol]
   Genes: k141_76_283 and k141_76_284 and k141_76_285 and k141_76_287

91. Potassium/sodium symport system (periplasm)
   Potassium [periplasm] + Sodium [periplasm] -> Potassium [cytosol] + Sodium [cytosol]
   Genes: k141_37_16

92. Potassium transport via uniport (facilitated diffusion)
   Potassium [extracellular space] <-> Potassium [cytosol]
   Genes: k141_12_60

93. NAKtr
   Potassium [cytosol] + Sodium [extracellular space] -> Potassium [extracellular space] + Sodium [cytosol]
   Genes: k141_37_47

94. Potassium ABC transporter, EC 3.6.3.10, 3.6.3.12
   ATP [cytosol] + H2O [cytosol] + Potassium [extracellular space] -> ADP [cytosol] + H+ [cytosol] + Potassium [cytosol] + Phosphate [cytosol]
   Genes: k141_45_16 or k141_45_17 or k141_8_76 or (k141_45_15 and k141_45_16 and k141_45_17)

95. Sodium proton antiporter (H:NA is 2)
   2 H+ [extracellular space] + Sodium [cytosol] -> 2 H+ [cytosol] + Sodium [extracellular space]
   Genes: k141_47_287 or k141_51_90 or (k141_47_287 and k141_57_87)

96. Ammonia ireversible transport (periplasm)
   H+ [periplasm] + Ammonium [periplasm] -> H+ [cytosol] + Ammonium [cytosol]
   Genes: k141_54_100

97. Octadecenoate transport via proton symport
   H+ [periplasm] + Octadecenoate (n-C18:1) [periplasm] -> H+ [cytosol] + Octadecenoate (n-C18:1) [cytosol]

98. OXAt_1
   Oxalate [extracellular space] <-> Oxalate [cytosol]

99. PIMEtr
   Pimelate [extracellular space] -> Pimelate [cytosol]

100. Phosphate transport via ABC system, EC 3.6.3.27
   ATP [cytosol] + H2O [cytosol] + Phosphate [extracellular space] -> ADP [cytosol] + H+ [cytosol] + 2 Phosphate [cytosol]
   Genes: k141_33_46 or k141_33_47 or k141_33_48 or k141_33_49 or k141_37_46 or (k141_33_47 and k141_33_49) or (k141_33_48 and k141_33_49) or (k141_33_46 and k141_33_47 and k141_33_49) or (k141_33_46 and k141_33_48 and k141_33_49) or (k141_33_47 and k141_33_48 and k141_33_49) or (k141_33_46 and k141_33_47 and k141_33_48 and k141_33_49)

101. Phosphate transport in/out via three Na+ symporter
   3 Sodium [extracellular space] + Phosphate [extracellular space] -> 3 Sodium [cytosol] + Phosphate [cytosol]
   Genes: k141_5_87

102. Inorganic diphosphatase (sodium translocation)
   H2O [cytosol] + Sodium [cytosol] + Diphosphate [cytosol] -> H+ [cytosol] + Sodium [extracellular space] + 2 Phosphate [cytosol]
   Genes: k141_47_75

103. Propanoyl phosphate transport (transport mechanism unknown - evidence from biolog data)
   Propanoyl phosphate [extracellular space] <-> Propanoyl phosphate [cytosol]

104. Diphosphate transport in via ABC system
   ATP [cytosol] + H2O [cytosol] + Diphosphate [extracellular space] -> ADP [cytosol] + H+ [cytosol] + Phosphate [cytosol] + Diphosphate [cytosol]
   Genes: k141_33_46 and k141_33_47 and k141_33_49

105. Diphosphate transporter,
   H+ [extracellular space] + Diphosphate [extracellular space] -> H+ [cytosol] + Diphosphate [cytosol]
   Genes: k141_37_46

106. L-proline transport via ABC system
   ATP [cytosol] + H2O [cytosol] + L-Proline [extracellular space] -> ADP [cytosol] + H+ [cytosol] + Phosphate [cytosol] + L-Proline [cytosol]
   Genes: k141_0_227 or k141_47_289 or k141_5_61 or (k141_34_6 and k141_34_7) or (k141_34_5 and k141_34_6 and k141_34_7)

107. Putrescine transport via ABC system, EC 3.6.3.31
   ATP [cytosol] + H2O [cytosol] + Putrescine [extracellular space] -> ADP [cytosol] + H+ [cytosol] + Phosphate [cytosol] + Putrescine [cytosol]
   Genes: k141_54_11 or (k141_54_11 and k141_54_12) or (k141_54_11 and k141_54_13) or (k141_54_11 and k141_54_12 and k141_54_13) or (k141_54_11 and k141_54_12 and k141_54_13 and k141_54_14)

108. Agmatine/putrescine antiporter (periplasm)
   Agmatine [periplasm] + Putrescine [cytosol] <-> Agmatine [cytosol] + Putrescine [periplasm]

109. Raffinose transport in via proton symport
   H+ [extracellular space] + Raffinose [extracellular space] -> H+ [cytosol] + Raffinose [cytosol]

110. Riboflavin transport in via proton symport
   H+ [extracellular space] + Riboflavin C17H20N4O6 [extracellular space] -> H+ [cytosol] + Riboflavin C17H20N4O6 [cytosol]
   Genes: k141_17_19

111. SALCt
   Salicylate [extracellular space] <-> Salicylate [cytosol]

112. Tripeptide transport
   ATP [cytosol] + H2O [cytosol] + Serine-glutamine-glycine tripeptide [extracellular space] -> ADP [cytosol] + H+ [cytosol] + Phosphate [cytosol] + Serine-glutamine-glycine tripeptide [cytosol]
   Genes: k141_54_176

113. L-serine transport via ABC system (periplasm)
   ATP [cytosol] + H2O [cytosol] + L-Serine [periplasm] -> ADP [cytosol] + H+ [cytosol] + Phosphate [cytosol] + L-Serine [cytosol]
   Genes: k141_4_3

114. SKMt2
   H+ [extracellular space] + Shikimate [extracellular space] -> H+ [cytosol] + Shikimate [cytosol]

115. Siderophore Mediated Iron Acquisition: Staphyloferrin A transport via ABC
   ATP [cytosol] + H2O [cytosol] + Iron bound extracellular staphyloferrin B [extracellular space] -> ADP [cytosol] + Fe2+ [cytosol] + H+ [cytosol] + Phosphate [cytosol] + Staphyloferrin B [cytosol]
   Genes: k141_65_310

116. STFRNBt
   Staphyloferrin B [cytosol] -> Staphyloferrin B [extracellular space]

117. Siderophore Mediated Iron Acquisition: Staphyloferrin B transport via ABC
   ATP [cytosol] + H2O [cytosol] + Iron bound extracellular staphyloferrin A [extracellular space] -> ADP [cytosol] + Fe2+ [cytosol] + H+ [cytosol] + Phosphate [cytosol] + Staphyloferrin A [cytosol]
   Genes: k141_65_310 and k141_73_14

118. Siderophore Mediated Iron Acquisition: Staphyloferrin A export
   ATP [cytosol] + H2O [cytosol] + Staphyloferrin A [cytosol] -> ADP [cytosol] + H+ [cytosol] + Phosphate [cytosol] + Staphyloferrin A [extracellular space]
   Genes: k141_65_310

119. Sulfate transport in via proton symport
   H+ [extracellular space] + Sulfate [extracellular space] -> H+ [cytosol] + Sulfate [cytosol]
   Genes: k141_64_77

120. Spermidine transport via ABC system, EC 3.6.3.31
   ATP [cytosol] + H2O [cytosol] + Spermidine [extracellular space] -> ADP [cytosol] + H+ [cytosol] + Phosphate [cytosol] + Spermidine [cytosol]
   Genes: k141_54_11 or k141_54_13 or (k141_54_11 and k141_54_12) or (k141_54_11 and k141_54_13) or (k141_54_11 and k141_54_12 and k141_54_13) or (k141_54_11 and k141_54_12 and k141_54_13 and k141_54_14)

121. Sulfate transport via ABC system, EC 3.6.3.25
   ATP [cytosol] + H2O [cytosol] + Sulfate [extracellular space] -> ADP [cytosol] + H+ [cytosol] + Phosphate [cytosol] + Sulfate [cytosol]
   Genes: k141_0_227 or k141_51_304 or k141_64_77 or k141_65_310 or k141_70_1

122. Sulfur diffusion
   Sulfur [extracellular space] <-> Sulfur [cytosol]
   Genes: none (spontaneous)

123. D-tartrate transport (transport mechanism unknown - evidence from biolog data)
   D-tartrate [extracellular space] <-> D-tartrate [cytosol]

124. Taurine transport via ABC system, EC 3.6.3.36
   ATP [cytosol] + H2O [cytosol] + Taurine [extracellular space] -> ADP [cytosol] + H+ [cytosol] + Phosphate [cytosol] + Taurine [cytosol]
   Genes: k141_76_318

125. Thiamine transport via ABC system
   ATP [cytosol] + H2O [cytosol] + Thiamin [extracellular space] -> ADP [cytosol] + H+ [cytosol] + Phosphate [cytosol] + Thiamin [cytosol]
   Genes: k141_74_8

126. Thiosulfate transport via ABC system, EC 3.6.3.25
   ATP [cytosol] + H2O [cytosol] + Thiosulfate [extracellular space] -> ADP [cytosol] + H+ [cytosol] + Phosphate [cytosol] + Thiosulfate [cytosol]
   Genes: k141_65_310

127. Urate permease
   H+ [extracellular space] + Urate [extracellular space] -> H+ [cytosol] + Urate [cytosol]
   Genes: k141_12_70 or k141_54_285

128. Uracil transport in via proton symport
   H+ [extracellular space] + Uracil [extracellular space] -> H+ [cytosol] + Uracil [cytosol]
   Genes: k141_12_70 or k141_54_285

129. L-valine transport via ABC system
   ATP [cytosol] + H2O [cytosol] + L-Valine [extracellular space] -> ADP [cytosol] + H+ [cytosol] + Phosphate [cytosol] + L-Valine [cytosol]
   Genes: k141_0_227 or k141_47_289 or k141_51_306 or k141_5_61

130. Xanthine transport in via proton symport
   H+ [extracellular space] + Xanthine [extracellular space] -> H+ [cytosol] + Xanthine [cytosol]
   Genes: k141_12_70 or k141_54_285

131. Xylotriose ABC transport
   ATP [cytosol] + H2O [cytosol] + Xylotriose [extracellular space] -> ADP [cytosol] + H+ [cytosol] + Phosphate [cytosol] + Xylotriose [cytosol]
   Genes: k141_28_159

132. Oligo-xylan ABC transport
   ATP [cytosol] + H2O [cytosol] + Xylan (4 backbone units, 1 glcur side chain) [extracellular space] -> ADP [cytosol] + H+ [cytosol] + Phosphate [cytosol] + Xylan (4 backbone units, 1 glcur side chain) [cytosol]
   Genes: k141_28_159

133. Xylobiose ABC transport
   ATP [cytosol] + H2O [cytosol] + Xylobiose [extracellular space] -> ADP [cytosol] + H+ [cytosol] + Phosphate [cytosol] + Xylobiose [cytosol]
   Genes: k141_28_159

134. D-xylose transport via ABC system
   ATP [cytosol] + H2O [cytosol] + D-Xylose [extracellular space] -> ADP [cytosol] + H+ [cytosol] + Phosphate [cytosol] + D-Xylose [cytosol]
   Genes: k141_28_159 or k141_54_158

135. D-xylose transport in via proton symport
   H+ [extracellular space] + D-Xylose [extracellular space] -> H+ [cytosol] + D-Xylose [cytosol]
   Genes: k141_0_103 or k141_65_111

136. Zinc transport via ABC system, EC 3.6.3.5
   ATP [cytosol] + H2O [cytosol] + Zinc [extracellular space] -> ADP [cytosol] + H+ [cytosol] + Phosphate [cytosol] + Zinc [cytosol]
   Genes: k141_47_278 or k141_5_76 or k141_64_163 or (k141_64_163 and k141_65_133)

137. Facilitated diffusion
   Folate [extracellular space] -> Folate [cytosol]
   Genes: k141_17_19

138. Acetoin transport via ABC system
   R Acetoin [extracellular space] + ATP [cytosol] + H2O [cytosol] -> R Acetoin [cytosol] + ADP [cytosol] + H+ [cytosol] + Phosphate [cytosol]
   Genes: k141_70_10 or (k141_54_293 and k141_61_78)

139. Acetoin efflux  via ABC system
   R Acetoin [cytosol] + ATP [cytosol] + H2O [cytosol] -> R Acetoin [extracellular space] + ADP [cytosol] + H+ [cytosol] + Phosphate [cytosol]
   Genes: k141_54_293 and k141_61_78

140. Cobalt (Co+2) transport via diffusion (extracellular to cytoplasm)
   Co2+ [cytosol] <-> Co2+ [extracellular space]
   Genes: k141_39_20 or k141_47_78

141. Cobalt transport via ABC system
   ATP [cytosol] + Co2+ [extracellular space] + H2O [cytosol] -> ADP [cytosol] + Co2+ [cytosol] + H+ [cytosol] + Phosphate [cytosol]
   Genes: k141_17_19 or k141_21_93 or k141_47_278 or k141_76_318

142. Copper transport via ABC system, EC 3.6.3.4
   ATP [cytosol] + Copper [extracellular space] + H2O [cytosol] -> ADP [cytosol] + Copper [cytosol] + H+ [cytosol] + Phosphate [cytosol]
   Genes: k141_76_264

143. Copper export via ATPase, EC 3.6.3.4
   ATP [cytosol] + Copper [cytosol] + H2O [cytosol] -> ADP [cytosol] + Copper [extracellular space] + H+ [cytosol] + Phosphate [cytosol]
   Genes: k141_76_264

144. LACLt2
   L-Lactate [extracellular space] <-> L-Lactate [cytosol]
   Genes: k141_28_108

145. Malate HNa lactate antiporter
   2 H+ [extracellular space] + L-Lactate [cytosol] + L-Malate [extracellular space] + Sodium [cytosol] -> 2 H+ [cytosol] + L-Lactate [extracellular space] + L-Malate [cytosol] + Sodium [extracellular space]
   Genes: k141_57_87

146. D-methionine transport via ABC system
   ATP [cytosol] + H2O [cytosol] + D-Methionine [extracellular space] -> ADP [cytosol] + H+ [cytosol] + D-Methionine [cytosol] + Phosphate [cytosol]
   Genes: k141_28_21 or k141_34_7 or k141_70_10 or (k141_34_6 and k141_51_304)

147. Methionine antiporter
   H+ [extracellular space] + D-Methionine [cytosol] -> H+ [cytosol] + D-Methionine [extracellular space]
   Genes: k141_54_25

148. Magnesium transport via ABC system, EC 3.6.3.2
   ATP [cytosol] + H2O [cytosol] + Magnesium [extracellular space] -> ADP [cytosol] + H+ [cytosol] + Magnesium [cytosol] + Phosphate [cytosol]
   Genes: k141_47_78 or k141_61_34

149. Magnesium transport in/out via permease (no H+)
   Magnesium [cytosol] <-> Magnesium [extracellular space]
   Genes: k141_12_62 or k141_39_20 or k141_47_78 or k141_51_117

150. Manganese transport via ABC system, EC 3.6.3.35
   ATP [cytosol] + H2O [cytosol] + Manganese [extracellular space] -> ADP [cytosol] + H+ [cytosol] + Manganese [cytosol] + Phosphate [cytosol]
   Genes: k141_64_163 or k141_74_8 or (k141_64_163 and k141_65_133)

151. Mn2t
   2 H+ [extracellular space] + Manganese [cytosol] -> 2 H+ [cytosol] + Manganese [extracellular space]
   Genes: k141_54_239

152. Manganese transport in via proton symport
   H+ [extracellular space] + Manganese [extracellular space] -> H+ [cytosol] + Manganese [cytosol]
   Genes: k141_54_239

153. Molybdate transport via ABC system, EC 3.6.3.29
   ATP [cytosol] + H2O [cytosol] + Molybdate [extracellular space] -> ADP [cytosol] + H+ [cytosol] + Molybdate [cytosol] + Phosphate [cytosol]
   Genes: k141_48_3 or (k141_54_13 and k141_74_83)

154. T06232b, EC 3.6.3.29
   ATP [cytosol] + H2O [cytosol] + Molybdate [cytosol] -> ADP [cytosol] + H+ [cytosol] + Molybdate [extracellular space] + Phosphate [cytosol]
   Genes: k141_54_13 and k141_74_83

155. Nickel transport via ABC system, EC 3.6.3.24
   ATP [cytosol] + H2O [cytosol] + Nickel [extracellular space] -> ADP [cytosol] + H+ [cytosol] + Nickel [cytosol] + Phosphate [cytosol]
   Genes: k141_5_61

156. Nickel transport in/out via permease(noH+)
   Nickel [cytosol] <-> Nickel [extracellular space]
   Genes: k141_39_20

157. D-ribose transport via ABC system, EC 3.6.3.17
   ATP [cytosol] + H2O [cytosol] + D-Ribose [extracellular space] -> ADP [cytosol] + H+ [cytosol] + Phosphate [cytosol] + D-Ribose [cytosol]
   Genes: k141_17_19 or k141_47_69 or k141_54_158

158. D ribose transport out via ABC system
   ATP [cytosol] + H2O [cytosol] + D-Ribose [cytosol] -> ADP [cytosol] + H+ [cytosol] + Phosphate [cytosol] + D-Ribose [extracellular space]
   Genes: k141_47_69